A KEGG organism pathway
Organism: Phascolarctos cinereus (koala) (Eukaryotes > Animals > Mammals > other Metatheria) (part 2 of 15)
Projected from a reference pathway through KEGG orthologs, so not all of it need apply to this organism.

## Reaction sequence 4
Step 16: 7-Dehydrocholesterol <=> Cholesterol. Cholesterol + NAD+ <=> 7-Dehydrocholesterol + NADH + H+ (R01451, EC 1.3.1.21). Catalysed by 7-dehydrocholesterol reductase: DHCR7 (110197175). Alternatively: Cholesterol + NADP+ <=> 7-Dehydrocholesterol + NADPH + H+ (R01456, EC 1.3.1.21). Catalysed by 7-dehydrocholesterol reductase: DHCR7.

## Reaction sequence 5
Step 1: Dolichyl phosphate <=> N-Acetyl-D-glucosaminyldiphosphodolichol. UDP-N-acetyl-alpha-D-glucosamine + Dolichyl phosphate <=> UMP + N-Acetyl-D-glucosaminyldiphosphodolichol (R05969, EC 2.7.8.15). Catalysed by UDP-N-acetylglucosamine--dolichyl-phosphate N-acetylglucosaminephosphotransferase: DPAGT1 (110207215).
Step 2: N-Acetyl-D-glucosaminyldiphosphodolichol <=> N,N'-Chitobiosyldiphosphodolichol. UDP-N-acetyl-D-glucosamine + N-Acetyl-D-glucosaminyldiphosphodolichol <=> UDP + N,N'-Chitobiosyldiphosphodolichol (R05970, EC 2.4.1.141). Catalysed by beta-1,4-N-acetylglucosaminyltransferase: ALG13 (110203352); beta-1,4-N-acetylglucosaminyltransferase: ALG14 (110216319).
Step 3: N,N'-Chitobiosyldiphosphodolichol <=> (GlcNAc)2 (Man)1 (PP-Dol)1. GDP-D-mannose + N,N'-Chitobiosyldiphosphodolichol <=> GDP + G00003 (R05972, EC 2.4.1.142). Catalysed by beta-1,4-mannosyltransferase: ALG1 (110203198).
Step 4: (GlcNAc)2 (Man)1 (PP-Dol)1 <=> (GlcNAc)2 (Man)2 (PP-Dol)1. GDP-D-mannose + G00003 <=> GDP + G00004 (R05973, EC 2.4.1.132). Catalysed by alpha-1,3/alpha-1,6-mannosyltransferase: ALG2 (110214538).
Step 5: (GlcNAc)2 (Man)2 (PP-Dol)1 <=> (GlcNAc)2 (Man)3 (PP-Dol)1. GDP-D-mannose + G00004 <=> GDP + G00005 (R06238, EC 2.4.1.257). Catalysed by alpha-1,3/alpha-1,6-mannosyltransferase: ALG2.
Step 6: (GlcNAc)2 (Man)3 (PP-Dol)1 <=> (GlcNAc)2 (Man)4 (PP-Dol)1. G00005 + GDP-D-mannose <=> G10526 + GDP (R06127, EC 2.4.1.131). Catalysed by alpha-1,2-mannosyltransferase: ALG11 (110196616).
Step 7: (GlcNAc)2 (Man)4 (PP-Dol)1 <=> (GlcNAc)2 (Man)5 (PP-Dol)1. G10526 + GDP-D-mannose <=> G00006 + GDP (R06128, EC 2.4.1.131). Catalysed by alpha-1,2-mannosyltransferase: ALG11.
Step 8: (GlcNAc)2 (Man)5 (PP-Dol)1 <=> (GlcNAc)2 (Man)6 (PP-Dol)1. Dolichyl phosphate D-mannose + G00006 <=> Dolichyl phosphate + G10595 (R06258, EC 2.4.1.258). Catalysed by alpha-1,3-mannosyltransferase: ALG3 (110221182).
Step 9: (GlcNAc)2 (Man)6 (PP-Dol)1 <=> (GlcNAc)2 (Man)7 (PP-Dol)1. Dolichyl phosphate D-mannose + G10595 <=> Dolichyl phosphate + G10596 (R06259, EC 2.4.1.259). Catalysed by alpha-1,2-mannosyltransferase: ALG9 (110210691).
Step 10: (GlcNAc)2 (Man)7 (PP-Dol)1 <=> (GlcNAc)2 (Man)8 (PP-Dol)1. Dolichyl phosphate D-mannose + G10596 <=> Dolichyl phosphate + G10597 (R06260, EC 2.4.1.260). Catalysed by alpha-1,6-mannosyltransferase: ALG12 (110205944).
Step 11: (GlcNAc)2 (Man)8 (PP-Dol)1 <=> (GlcNAc)2 (Man)9 (PP-Dol)1. Dolichyl phosphate D-mannose + G10597 <=> Dolichyl phosphate + G00007 (R06261, EC 2.4.1.261). Catalysed by alpha-1,2-mannosyltransferase: ALG9.
Step 12: From the substrate of step 1: Dolichyl phosphate <=> Dolichyl beta-D-glucosyl phosphate. UDP-glucose + Dolichyl phosphate <=> UDP + Dolichyl beta-D-glucosyl phosphate (R01005, EC 2.4.1.117). Catalysed by dolichyl-phosphate beta-glucosyltransferase: ALG5 (110195172).
Step 13: Dolichyl beta-D-glucosyl phosphate + (GlcNAc)2 (Man)9 (PP-Dol)1 <=> (Glc)1 (GlcNAc)2 (Man)9 (PP-Dol)1. Dolichyl D-glucosyl phosphate + G00007 <=> Dolichyl phosphate + G10598 (R06262, EC 2.4.1.267). Catalysed by alpha-1,3-glucosyltransferase: ALG6 (110212895).
Step 14: (Glc)1 (GlcNAc)2 (Man)9 (PP-Dol)1 <=> (Glc)2 (GlcNAc)2 (Man)9 (PP-Dol)1. Dolichyl D-glucosyl phosphate + G10598 <=> Dolichyl phosphate + G10599 (R06263, EC 2.4.1.265). Catalysed by alpha-1,3-glucosyltransferase: ALG8 (110210525).
Step 15: (Glc)2 (GlcNAc)2 (Man)9 (PP-Dol)1 <=> (Glc)3 (GlcNAc)2 (Man)9 (PP-Dol)1. Dolichyl D-glucosyl phosphate + G10599 <=> Dolichyl phosphate + G00008 (R06264, EC 2.4.1.256). Catalysed by alpha-1,2-glucosyltransferase: ALG10 (110199044).

## Reaction sequence 6
Step 1: beta-D-Glucose 6-phosphate <=> D-Glucono-1,5-lactone 6-phosphate. beta-D-Glucose 6-phosphate + NADP+ <=> D-Glucono-1,5-lactone 6-phosphate + NADPH + H+ (R02736, EC 1.1.1.363, 1.1.1.49). Catalysed by glucose-6-phosphate 1-dehydrogenase: G6PD (110200335); hexose-6-phosphate dehydrogenase: H6PD (110199547). Alternatively: beta-D-Glucose 6-phosphate + NAD+ <=> D-Glucono-1,5-lactone 6-phosphate + NADH + H+ (R10907, EC 1.1.1.363). Catalysed by glucose-6-phosphate 1-dehydrogenase: G6PD.
Step 2: D-Glucono-1,5-lactone 6-phosphate <=> 6-Phospho-D-gluconate. D-Glucono-1,5-lactone 6-phosphate + H2O <=> 6-Phospho-D-gluconate (R02035, EC 3.1.1.31). Catalysed by 6-phosphogluconolactonase: PGLS (110214135); hexose-6-phosphate dehydrogenase: H6PD.
Step 3: 6-Phospho-D-gluconate <=> D-Ribulose 5-phosphate. 6-Phospho-D-gluconate + NADP+ <=> D-Ribulose 5-phosphate + CO2 + NADPH + H+ (R01528, EC 1.1.1.44). Catalysed by 6-phosphogluconate dehydrogenase: PGD (110199343). Alternatively: 6-Phospho-D-gluconate + NAD+ <=> D-Ribulose 5-phosphate + CO2 + NADH + H+ (R10221, EC 1.1.1.343). Catalysed by 6-phosphogluconate dehydrogenase: PGD.
Step 4: D-Ribulose 5-phosphate <=> D-Xylulose 5-phosphate (R01529, EC 5.1.3.1). Catalysed by ribulose-phosphate 3-epimerase: RPE (110223332).
Step 5: From the product of step 3: D-Ribulose 5-phosphate <=> D-Ribose 5-phosphate. D-Ribose 5-phosphate <=> D-Ribulose 5-phosphate (R01056, EC 5.3.1.6). Catalysed by ribose 5-phosphate isomerase A: RPIA (110202785).
Step 6: D-Ribose 5-phosphate + D-Xylulose 5-phosphate <=> Sedoheptulose 7-phosphate + D-Glyceraldehyde 3-phosphate. Sedoheptulose 7-phosphate + D-Glyceraldehyde 3-phosphate <=> D-Ribose 5-phosphate + D-Xylulose 5-phosphate (R01641, EC 2.2.1.1). Catalysed by transketolase: 110192953, TKTL1 (110201545), TKT (110204174).
Step 7: Sedoheptulose 7-phosphate + D-Glyceraldehyde 3-phosphate <=> D-Erythrose 4-phosphate + D-Fructose 6-phosphate (R08575, EC 2.2.1.2). Catalysed by transaldolase: TALDO1 (110202972).
Step 8: D-Erythrose 4-phosphate + D-Xylulose 5-phosphate <=> D-Fructose 6-phosphate + D-Glyceraldehyde 3-phosphate. D-Fructose 6-phosphate + D-Glyceraldehyde 3-phosphate <=> D-Erythrose 4-phosphate + D-Xylulose 5-phosphate (R01067, EC 2.2.1.1). Catalysed by transketolase: 110192953, TKTL1, TKT.
Step 9: D-Fructose 6-phosphate <=> alpha-D-Glucose 6-phosphate. alpha-D-Glucose 6-phosphate <=> D-Fructose 6-phosphate (R13199, EC 5.3.1.9). Catalysed by glucose-6-phosphate isomerase: GPI (110207393).
Step 10: alpha-D-Glucose 6-phosphate <=> beta-D-Glucose 6-phosphate (R02739, EC 5.3.1.9). Catalysed by glucose-6-phosphate isomerase: GPI.

## Reaction sequence 7
Step 1: alpha-D-Glucose <=> alpha-D-Glucose 6-phosphate. ATP + alpha-D-Glucose <=> ADP + alpha-D-Glucose 6-phosphate (R01786, EC 2.7.1.1, 2.7.1.2). Catalysed by hexokinase: HK1 (110200049), HKDC1 (110200090), HK2 (110207611), HK3 (110216727); glucokinase: GCK (110206409). Alternatively: alpha-D-Glucose + ADP <=> alpha-D-Glucose 6-phosphate + AMP (R09085, EC 2.7.1.147). Catalysed by ADP-dependent glucokinase: ADPGK (110213901).
Step 2: alpha-D-Glucose 6-phosphate <=> D-Fructose 6-phosphate. Reaction R13199 (GPI), as in step 9 of reaction sequence 6.
Step 3: D-Fructose 6-phosphate <=> D-Fructose 1,6-bisphosphate. ATP + D-Fructose 6-phosphate <=> ADP + D-Fructose 1,6-bisphosphate (R00756, EC 2.7.1.11). Catalysed by 6-phosphofructokinase 1: PFKM (110201468), PFKL (110203493), PFKP (110211229).
Step 4: D-Fructose 1,6-bisphosphate <=> Glycerone phosphate + D-Glyceraldehyde 3-phosphate (R01068, EC 4.1.2.13). Catalysed by fructose-bisphosphate aldolase, class I: ALDOC (110192279), ALDOB (110219117), ALDOA (110221919).
Step 5: Glycerone phosphate <=> D-Glyceraldehyde 3-phosphate. D-Glyceraldehyde 3-phosphate <=> Glycerone phosphate (R01015, EC 5.3.1.1). Catalysed by triosephosphate isomerase (TIM): TPI1 (110213792).
Step 6: D-Glyceraldehyde 3-phosphate <=> 3-Phospho-D-glyceroyl phosphate. D-Glyceraldehyde 3-phosphate + Orthophosphate + NAD+ <=> 3-Phospho-D-glyceroyl phosphate + NADH + H+ (R01061, EC 1.2.1.12). Catalysed by glyceraldehyde 3-phosphate dehydrogenase (phosphorylating): 110200972, GAPDH (110213727), 110216028; glyceraldehyde-3-phosphate dehydrogenase (phosphorylating), spermatogenic: GAPDHS (110201628).
Step 7: 3-Phospho-D-glyceroyl phosphate <=> 3-Phospho-D-glycerate. ATP + 3-Phospho-D-glycerate <=> ADP + 3-Phospho-D-glyceroyl phosphate (R01512, EC 2.7.2.3). Catalysed by phosphoglycerate kinase: PGK1 (110193012), 110216465.
Step 8: 3-Phospho-D-glycerate <=> 2-Phospho-D-glycerate. 2-Phospho-D-glycerate <=> 3-Phospho-D-glycerate (R01518, EC 5.4.2.11). Catalysed by 2,3-bisphosphoglycerate-dependent phosphoglycerate mutase: PGAM2 (110192542), PGAM1 (110215480), 110223952; bisphosphoglycerate/phosphoglycerate mutase: BPGM (110219158).
Step 9: 2-Phospho-D-glycerate <=> Phosphoenolpyruvate. 2-Phospho-D-glycerate <=> Phosphoenolpyruvate + H2O (R00658, EC 4.2.1.11). Catalysed by enolase 1/2/3: ENO3 (110194467), ENO1 (110199616), 110199627, ENO2 (110213863), 110215061; enolase 4: ENO4 (110209549).
Step 10: Phosphoenolpyruvate <=> Pyruvate. ATP + Pyruvate <=> ADP + Phosphoenolpyruvate (R00200, EC 2.7.1.40). Catalysed by pyruvate kinase: PKM (110215397); pyruvate kinase isozymes R/L: PKLR (110211952).

## Reaction sequence 8
Step 1: Dolichyl phosphate D-mannose + [Protein]-L-serine <=> (Man)1 (Ser/Thr)1. Dolichyl phosphate D-mannose + [Protein]-L-serine <=> Dolichyl phosphate + G13027 (R07620, EC 2.4.1.109). Catalysed by dolichyl-phosphate-mannose-protein mannosyltransferase: POMT1 (110198909), POMT2 (110208286).
Step 2: (Man)1 (Ser/Thr)1 <=> (GlcNAc)1 (Man)1 (Ser/Thr)1. UDP-N-acetyl-D-glucosamine + G13027 <=> UDP + G13087 (R11407, EC 2.4.1.312). Catalysed by protein O-mannose beta-1,4-N-acetylglucosaminyltransferase: POMGNT2 (110213047).
Step 3: (GlcNAc)1 (Man)1 (Ser/Thr)1 <=> O-mannose core M3. G13087 + UDP-N-acetyl-D-galactosamine <=> O-mannose core M3 + UDP (R12292, EC 2.4.1.313). Catalysed by beta-1,3-N-acetylgalactosaminyltransferase 2: B3GALNT2 (110217849).
Step 4: O-mannose core M3 <=> Phospho-core M3. O-mannose core M3 + ATP <=> Phospho-core M3 + ADP (R12293, EC 2.7.1.183). Catalysed by glycoprotein-mannosyl O6-kinase: POMK (110196409).
Step 5: New starting compound: CTP + D-Ribitol 5-phosphate <=> CDP-ribitol. CTP + D-Ribitol 5-phosphate <=> Diphosphate + CDP-ribitol (R02921, EC 2.7.7.40). Catalysed by D-ribitol-5-phosphate cytidylyltransferase: CRPPA (110217591).
Step 6: CDP-ribitol + Phospho-core M3 <=> (GalNAc)1 (GlcNAc)1 (Man)1 (Rib-ol)1 (P)2 (Ser/Thr)1. Phospho-core M3 + CDP-ribitol <=> G13093 + CMP (R12294, EC 2.7.8.-). Catalysed by fukutin: FKTN (110219102).
Step 7: (GalNAc)1 (GlcNAc)1 (Man)1 (Rib-ol)1 (P)2 (Ser/Thr)1 <=> (GalNAc)1 (GlcNAc)1 (Man)1 (Rib-ol)2 (P)3 (Ser/Thr)1. G13093 + CDP-ribitol <=> G13094 + CMP (R12295, EC 2.7.8.-). Catalysed by fukutin-related protein: FKRP (110202395).
Step 8: (GalNAc)1 (GlcNAc)1 (Man)1 (Rib-ol)2 (P)3 (Ser/Thr)1 <=> (GalNAc)1 (GlcNAc)1 (Man)1 (Rib-ol)2 (Xyl)1 (P)3 (Ser/Thr)1. UDP-D-xylose + G13094 <=> UDP + G13095 (R12244, EC 2.4.2.61). Catalysed by alpha-dystroglycan beta1,4-xylosyltransferase: 110203945, 110204694, RXYLT1 (110211014).
Step 9: (GalNAc)1 (GlcNAc)1 (Man)1 (Rib-ol)2 (Xyl)1 (P)3 (Ser/Thr)1 <=> (GalNAc)1 (GlcA)1 (GlcNAc)1 (Man)1 (Rib-ol)2 (Xyl)1 (P)3 (Ser/Thr)1. G13095 + UDP-D-glucuronate <=> G13096 + UDP (R12296, EC 2.4.1.-). Catalysed by beta-1,4-glucuronyltransferase 1: B4GAT1 (110195462).
Step 10: (GalNAc)1 (GlcA)1 (GlcNAc)1 (Man)1 (Rib-ol)2 (Xyl)1 (P)3 (Ser/Thr)1 <=> (GalNAc)1 (GlcA)1 (GlcNAc)1 (Man)1 (Rib-ol)2 (Xyl)2 (P)3 (Ser/Thr)1. G13096 + UDP-D-xylose <=> G13097 + UDP (R12297, EC 2.4.2.-). Catalysed by glycosyltransferase-like protein LARGE: LARGE1 (110205708), LARGE2 (110224034).
Step 11: (GalNAc)1 (GlcA)1 (GlcNAc)1 (Man)1 (Rib-ol)2 (Xyl)2 (P)3 (Ser/Thr)1 <=> (GalNAc)1 (GlcA)2 (GlcNAc)1 (Man)1 (Rib-ol)2 (Xyl)2 (P)3 (Ser/Thr)1. G13097 + UDP-D-glucuronate <=> G13098 + UDP (R12298, EC 2.4.1.-). Catalysed by glycosyltransferase-like protein LARGE: LARGE1, LARGE2.

## Reaction sequence 9 (genes listed for only part of it)
Step 1: 5-Phospho-alpha-D-ribose 1-diphosphate + L-Glutamine <=> 5-Phosphoribosylamine. 5-Phosphoribosylamine + Diphosphate + L-Glutamate <=> L-Glutamine + 5-Phospho-alpha-D-ribose 1-diphosphate + H2O (R01072, EC 2.4.2.14). Catalysed by amidophosphoribosyltransferase: PPAT (110200169).
Step 2: 5-Phosphoribosylamine <=> 5'-Phosphoribosylglycinamide. ATP + 5-Phosphoribosylamine + Glycine <=> ADP + Orthophosphate + 5'-Phosphoribosylglycinamide (R04144, EC 6.3.4.13). Catalysed by phosphoribosylamine--glycine ligase / phosphoribosylglycinamide formyltransferase / phosphoribosylformylglycinamidine cyclo-ligase: GART (110214813).
Step 3: 5'-Phosphoribosylglycinamide <=> 5'-Phosphoribosyl-N-formylglycinamide. 10-Formyltetrahydrofolate + 5'-Phosphoribosylglycinamide <=> Tetrahydrofolate + 5'-Phosphoribosyl-N-formylglycinamide (R04325, EC 2.1.2.2). Catalysed by phosphoribosylamine--glycine ligase / phosphoribosylglycinamide formyltransferase / phosphoribosylformylglycinamidine cyclo-ligase: GART.
Step 4: 5'-Phosphoribosyl-N-formylglycinamide <=> 2-(Formamido)-N1-(5'-phosphoribosyl)acetamidine. ATP + 5'-Phosphoribosyl-N-formylglycinamide + L-Glutamine + H2O <=> ADP + Orthophosphate + 2-(Formamido)-N1-(5'-phosphoribosyl)acetamidine + L-Glutamate (R04463, EC 6.3.5.3). Catalysed by phosphoribosylformylglycinamidine synthase: PFAS (110194384).
Step 5: 2-(Formamido)-N1-(5'-phosphoribosyl)acetamidine <=> Aminoimidazole ribotide. ATP + 2-(Formamido)-N1-(5'-phosphoribosyl)acetamidine <=> ADP + Orthophosphate + Aminoimidazole ribotide (R04208, EC 6.3.3.1). Catalysed by phosphoribosylamine--glycine ligase / phosphoribosylglycinamide formyltransferase / phosphoribosylformylglycinamidine cyclo-ligase: GART.
Step 6: Aminoimidazole ribotide <=> 5-Carboxyamino-1-(5-phospho-D-ribosyl)imidazole. Reaction R07404. No gene is listed for this step.
Step 7: 5-Carboxyamino-1-(5-phospho-D-ribosyl)imidazole <=> 1-(5-Phospho-D-ribosyl)-5-amino-4-imidazolecarboxylate. Reaction R07405. No gene is listed for this step.
- Alternative to steps 6-7: Aminoimidazole ribotide <=> 1-(5-Phospho-D-ribosyl)-5-amino-4-imidazolecarboxylate. 1-(5-Phospho-D-ribosyl)-5-amino-4-imidazolecarboxylate <=> Aminoimidazole ribotide + CO2 (R04209, EC 4.1.1.21). Catalysed by phosphoribosylaminoimidazole carboxylase / phosphoribosylaminoimidazole-succinocarboxamide synthase: PAICS (110200170).
Step 8: 1-(5-Phospho-D-ribosyl)-5-amino-4-imidazolecarboxylate <=> 1-(5'-Phosphoribosyl)-5-amino-4-(N-succinocarboxamide)-imidazole. ATP + 1-(5-Phospho-D-ribosyl)-5-amino-4-imidazolecarboxylate + L-Aspartate <=> ADP + Orthophosphate + 1-(5'-Phosphoribosyl)-5-amino-4-(N-succinocarboxamide)-imidazole (R04591, EC 6.3.2.6). Catalysed by phosphoribosylaminoimidazole carboxylase / phosphoribosylaminoimidazole-succinocarboxamide synthase: PAICS.
Step 9: 1-(5'-Phosphoribosyl)-5-amino-4-(N-succinocarboxamide)-imidazole <=> 1-(5'-Phosphoribosyl)-5-amino-4-imidazolecarboxamide. 1-(5'-Phosphoribosyl)-5-amino-4-(N-succinocarboxamide)-imidazole <=> Fumarate + 1-(5'-Phosphoribosyl)-5-amino-4-imidazolecarboxamide (R04559, EC 4.3.2.2). Catalysed by adenylosuccinate lyase: ADSL (110205816).
Step 10: 1-(5'-Phosphoribosyl)-5-amino-4-imidazolecarboxamide <=> 1-(5'-Phosphoribosyl)-5-formamido-4-imidazolecarboxamide. 10-Formyltetrahydrofolate + 1-(5'-Phosphoribosyl)-5-amino-4-imidazolecarboxamide <=> Tetrahydrofolate + 1-(5'-Phosphoribosyl)-5-formamido-4-imidazolecarboxamide (R04560, EC 2.1.2.3). Catalysed by phosphoribosylaminoimidazolecarboxamide formyltransferase / IMP cyclohydrolase: ATIC (110219458).
Step 11: 1-(5'-Phosphoribosyl)-5-formamido-4-imidazolecarboxamide <=> IMP. IMP + H2O <=> 1-(5'-Phosphoribosyl)-5-formamido-4-imidazolecarboxamide (R01127, EC 3.5.4.10). Catalysed by phosphoribosylaminoimidazolecarboxamide formyltransferase / IMP cyclohydrolase: ATIC.

## Reaction sequence 10
Step 1: L-Lysine <=> N6-(L-1,3-Dicarboxypropyl)-L-lysine. N6-(L-1,3-Dicarboxypropyl)-L-lysine + NADP+ + H2O <=> L-Lysine + 2-Oxoglutarate + NADPH + H+ (R00716, EC 1.5.1.8). Catalysed by alpha-aminoadipic semialdehyde synthase: AASS (110194178).
Step 2: N6-(L-1,3-Dicarboxypropyl)-L-lysine <=> L-2-Aminoadipate 6-semialdehyde. N6-(L-1,3-Dicarboxypropyl)-L-lysine + NAD+ + H2O <=> L-Glutamate + L-2-Aminoadipate 6-semialdehyde + NADH + H+ (R02313, EC 1.5.1.9). Catalysed by alpha-aminoadipic semialdehyde synthase: AASS.
Step 3: L-2-Aminoadipate 6-semialdehyde <=> L-2-Aminoadipate. L-2-Aminoadipate 6-semialdehyde + NAD+ + H2O <=> L-2-Aminoadipate + NADH + H+ (R03102, EC 1.2.1.31). Catalysed by aldehyde dehydrogenase family 7 member A1: ALDH7A1 (110223911). Alternatively: L-2-Aminoadipate 6-semialdehyde + NADP+ + H2O <=> L-2-Aminoadipate + NADPH + H+ (R03103, EC 1.2.1.31). Catalysed by aldehyde dehydrogenase family 7 member A1: ALDH7A1.
Step 4: L-2-Aminoadipate <=> 2-Oxoadipate. L-2-Aminoadipate + 2-Oxoglutarate <=> 2-Oxoadipate + L-Glutamate (R01939, EC 2.6.1.39). Catalysed by kynurenine/2-aminoadipate aminotransferase: AADAT (110216000).
Step 5: 2-Oxoadipate + Enzyme N6-(lipoyl)lysine => [Dihydrolipoyllysine-residue succinyltransferase] S-glutaryldihydrolipoyllysine. 2-Oxoadipate + Enzyme N6-(lipoyl)lysine <=> [Dihydrolipoyllysine-residue succinyltransferase] S-glutaryldihydrolipoyllysine + CO2 (R01940, EC 1.2.4.-). Catalysed by 2-oxoadipate dehydrogenase E1 component: DHTKD1 (110217338). Alternatively: 2-Oxoadipate + Thiamin diphosphate <=> 4-Carboxy-1-hydroxybutyryl-ThPP + CO2 (R13166, EC 1.2.4.-). Catalysed by 2-oxoadipate dehydrogenase E1 component: DHTKD1. Then: 4-Carboxy-1-hydroxybutyryl-ThPP + Enzyme N6-(lipoyl)lysine <=> [Dihydrolipoyllysine-residue succinyltransferase] S-glutaryldihydrolipoyllysine + Thiamin diphosphate (R13167, EC 1.2.4.-). Catalysed by 2-oxoadipate dehydrogenase E1 component: DHTKD1.
Step 6: [Dihydrolipoyllysine-residue succinyltransferase] S-glutaryldihydrolipoyllysine => Glutaryl-CoA. Glutaryl-CoA + Enzyme N6-(dihydrolipoyl)lysine <=> CoA + [Dihydrolipoyllysine-residue succinyltransferase] S-glutaryldihydrolipoyllysine (R02571, EC 2.3.1.61). Catalysed by 2-oxoglutarate dehydrogenase E2 component (dihydrolipoamide succinyltransferase): DLST (110208325).
- Alternative to steps 5-6: 2-Oxoadipate <=> Glutaryl-CoA. 2-Oxoadipate + CoA + NAD+ <=> Glutaryl-CoA + CO2 + NADH + H+ (R01933, EC 1.2.1.-). Catalysed by dihydrolipoyl dehydrogenase: DLD (110207017); 2-oxoglutarate dehydrogenase E2 component (dihydrolipoamide succinyltransferase): DLST; 2-oxoadipate dehydrogenase E1 component: DHTKD1.
Step 7: New starting compound: Enzyme N6-(dihydrolipoyl)lysine <=> Enzyme N6-(lipoyl)lysine. Enzyme N6-(dihydrolipoyl)lysine + NAD+ <=> Enzyme N6-(lipoyl)lysine + NADH + H+ (R07618, EC 1.8.1.4). Catalysed by dihydrolipoyl dehydrogenase: DLD.
Step 8: From the product of step 6: Glutaryl-CoA <=> Crotonoyl-CoA. Glutaryl-CoA + Electron-transferring flavoprotein <=> Crotonoyl-CoA + Reduced electron-transferring flavoprotein + CO2 (R02488, EC 1.3.8.6). Catalysed by glutaryl-CoA dehydrogenase: GCDH (110214417).
Step 9: Crotonoyl-CoA <=> (S)-3-Hydroxybutanoyl-CoA. Reaction R03026 (ECHS1, EHHADH, HADHA), as in step 26 of reaction sequence 2.
Step 10: (S)-3-Hydroxybutanoyl-CoA <=> Acetoacetyl-CoA. Reaction R01975 (HADH, EHHADH), as in step 27 of reaction sequence 2.

## Reaction sequence 11 (genes listed for only part of it)
Step 1: L-Methionine <=> S-Adenosyl-L-methionine. Orthophosphate + Diphosphate + S-Adenosyl-L-methionine <=> ATP + L-Methionine + H2O (R00177, EC 2.5.1.6). Catalysed by S-adenosylmethionine synthetase: MAT2A (110196279), MAT1A (110201603), MAT2B (110212384).
Step 2: S-Adenosyl-L-methionine <=> S-Adenosylmethioninamine. S-Adenosyl-L-methionine + H+ <=> S-Adenosylmethioninamine + CO2 (R00178, EC 4.1.1.50). Catalysed by S-adenosylmethionine decarboxylase: AMD1 (110222868).
Step 3: S-Adenosylmethioninamine <=> 5'-Methylthioadenosine. S-Adenosylmethioninamine + Putrescine <=> 5'-Methylthioadenosine + Spermidine (R01920, EC 2.5.1.16). Catalysed by spermidine synthase: SRM (110199252).
Step 4: 5'-Methylthioadenosine <=> 5-Methylthio-D-ribose. Reaction R01401. No gene is listed for this step.
Step 5: 5-Methylthio-D-ribose <=> S-Methyl-5-thio-D-ribose 1-phosphate. Reaction R04143. No gene is listed for this step.
- Alternative to steps 4-5: 5'-Methylthioadenosine <=> S-Methyl-5-thio-D-ribose 1-phosphate. 5'-Methylthioadenosine + Orthophosphate <=> Adenine + S-Methyl-5-thio-D-ribose 1-phosphate (R01402, EC 2.4.2.28). Catalysed by 5'-methylthioadenosine phosphorylase: MTAP (110201196); purine-nucleoside/S-methyl-5'-thioadenosine phosphorylase / adenosine deaminase: LACC1 (110197628).
Step 6: S-Methyl-5-thio-D-ribose 1-phosphate <=> S-Methyl-5-thio-D-ribulose 1-phosphate (R04420, EC 5.3.1.23). Catalysed by methylthioribose-1-phosphate isomerase: MRI1 (110214413).
Step 7: S-Methyl-5-thio-D-ribulose 1-phosphate <=> 2,3-Diketo-5-methylthiopentyl-1-phosphate. S-Methyl-5-thio-D-ribulose 1-phosphate <=> 2,3-Diketo-5-methylthiopentyl-1-phosphate + H2O (R07392, EC 4.2.1.109). Catalysed by methylthioribulose-1-phosphate dehydratase: APIP (110192600).
Step 8: 2,3-Diketo-5-methylthiopentyl-1-phosphate <=> 2-Hydroxy-3-keto-5-methylthiopentenyl-1-phosphate. Reaction R07393. No gene is listed for this step.
Step 9: 2-Hydroxy-3-keto-5-methylthiopentenyl-1-phosphate <=> 1,2-Dihydroxy-5-(methylthio)pent-1-en-3-one. Reaction R07394. No gene is listed for this step.
- Alternative to steps 8-9: 2,3-Diketo-5-methylthiopentyl-1-phosphate <=> 1,2-Dihydroxy-5-(methylthio)pent-1-en-3-one. 2,3-Diketo-5-methylthiopentyl-1-phosphate + H2O <=> 1,2-Dihydroxy-5-(methylthio)pent-1-en-3-one + Orthophosphate (R07395, EC 3.1.3.77). Catalysed by enolase-phosphatase E1: ENOPH1 (110209747).
Step 10: 1,2-Dihydroxy-5-(methylthio)pent-1-en-3-one <=> 4-Methylthio-2-oxobutanoic acid. 1,2-Dihydroxy-5-(methylthio)pent-1-en-3-one + Oxygen <=> 4-Methylthio-2-oxobutanoic acid + Formate (R07364, EC 1.13.11.54). Catalysed by 1,2-dihydroxy-3-keto-5-methylthiopentene dioxygenase: ADI1 (110193845).
Step 11: 4-Methylthio-2-oxobutanoic acid <=> L-Methionine. 4-Methylthio-2-oxobutanoic acid + L-Glutamate <=> L-Methionine + 2-Oxoglutarate (R07396, EC 2.6.1.5). Catalysed by tyrosine aminotransferase: TAT (110192527).

## Reaction sequence 12
Step 1: L-Leucine <=> 4-Methyl-2-oxopentanoate. L-Leucine + 2-Oxoglutarate <=> 4-Methyl-2-oxopentanoate + L-Glutamate (R01090, EC 2.6.1.42). Catalysed by branched-chain amino acid aminotransferase: BCAT1 (110193333), BCAT2 (110219696).
Step 2: 4-Methyl-2-oxopentanoate + Enzyme N6-(lipoyl)lysine => [Dihydrolipoyllysine-residue (2-methylpropanoyl)transferase] S-(3-methylbutanoyl)dihydrolipoyllysine. 4-Methyl-2-oxopentanoate + Thiamin diphosphate <=> 3-Methyl-1-hydroxybutyl-ThPP + CO2 (R07601, EC 1.2.4.4). Catalysed by 2-oxoisovalerate dehydrogenase E1 component subunit alpha: BCKDHA (110202383); 2-oxoisovalerate dehydrogenase E1 component subunit beta: BCKDHB (110200281). Then: 3-Methyl-1-hydroxybutyl-ThPP + Enzyme N6-(lipoyl)lysine <=> [Dihydrolipoyllysine-residue (2-methylpropanoyl)transferase] S-(3-methylbutanoyl)dihydrolipoyllysine + Thiamin diphosphate (R07602, EC 1.2.4.4). Catalysed by 2-oxoisovalerate dehydrogenase E1 component subunit alpha: BCKDHA; 2-oxoisovalerate dehydrogenase E1 component subunit beta: BCKDHB.
Step 3: [Dihydrolipoyllysine-residue (2-methylpropanoyl)transferase] S-(3-methylbutanoyl)dihydrolipoyllysine <=> 3-Methylbutanoyl-CoA + Enzyme N6-(dihydrolipoyl)lysine. 3-Methylbutanoyl-CoA + Enzyme N6-(dihydrolipoyl)lysine <=> CoA + [Dihydrolipoyllysine-residue (2-methylpropanoyl)transferase] S-(3-methylbutanoyl)dihydrolipoyllysine (R04097, EC 2.3.1.168). Catalysed by 2-oxoisovalerate dehydrogenase E2 component (dihydrolipoyl transacylase): DBT (110217440).
Step 4: Enzyme N6-(dihydrolipoyl)lysine <=> Enzyme N6-(lipoyl)lysine. Reaction R07618 (DLD), as in step 7 of reaction sequence 10.
Step 5: From the product of step 3: 3-Methylbutanoyl-CoA <=> 3-Methylcrotonyl-CoA. 3-Methylbutanoyl-CoA + FAD <=> 3-Methylcrotonyl-CoA + FADH2 (R04095, EC 1.3.8.4, 1.3.8.7). Catalysed by acyl-CoA dehydrogenase: ACADM; isovaleryl-CoA dehydrogenase: IVD (110223687).
Step 6: 3-Methylcrotonyl-CoA <=> 3-Methylglutaconyl-CoA. ATP + 3-Methylcrotonyl-CoA + HCO3- <=> ADP + Orthophosphate + 3-Methylglutaconyl-CoA (R04138, EC 6.4.1.4). Catalysed by 3-methylcrotonyl-CoA carboxylase alpha subunit: MCCC1 (110204752); 3-methylcrotonyl-CoA carboxylase beta subunit: 110212919, MCCC2 (110216629).
Step 7: 3-Methylglutaconyl-CoA <=> (S)-3-Hydroxy-3-methylglutaryl-CoA. (S)-3-Hydroxy-3-methylglutaryl-CoA <=> 3-Methylglutaconyl-CoA + H2O (R02085, EC 4.2.1.18). Catalysed by methylglutaconyl-CoA hydratase: AUH (110201187).
Step 8: (S)-3-Hydroxy-3-methylglutaryl-CoA <=> Acetoacetate. (S)-3-Hydroxy-3-methylglutaryl-CoA <=> Acetyl-CoA + Acetoacetate (R01360, EC 4.1.3.4). Catalysed by hydroxymethylglutaryl-CoA lyase: HMGCL (110206059), HMGCLL1 (110217917).

## Reaction sequence 13
Step 1: 1-Phosphatidyl-D-myo-inositol <=> (GlcNAc)1 (Ino-P)1. UDP-N-acetyl-D-glucosamine + 1-Phosphatidyl-D-myo-inositol <=> UDP + G00143 (R05916, EC 2.4.1.198). Catalysed by phosphatidylinositol N-acetylglucosaminyltransferase subunit A: PIGA (110222452); phosphatidylinositol N-acetylglucosaminyltransferase subunit H: PIGH (110220664); phosphatidylinositol N-acetylglucosaminyltransferase subunit C: PIGC (110196997); phosphatidylinositol N-acetylglucosaminyltransferase subunit Q: PIGQ (110221961); phosphatidylinositol N-acetylglucosaminyltransferase subunit P: PIGP (110214765); dolichol phosphate-mannose biosynthesis regulatory protein: DPM2 (110193746); phosphatidylinositol N-acetylglucosaminyltransferase subunit Y: 110200976, PIGY (110209691).
Step 2: (GlcNAc)1 (Ino-P)1 <=> (GlcN)1 (Ino-P)1. G00143 + H2O <=> G00144 + Acetate (R05917, EC 3.5.1.89). Catalysed by N-acetylglucosaminylphosphatidylinositol deacetylase: PIGL (110222198).
Step 3: (GlcN)1 (Ino-P)1 <=> (GlcN)1 (Ino(acyl)-P)1. G00144 + Palmitoyl-CoA <=> G00145 + CoA (R05918, EC 2.3.-.-). Catalysed by glucosaminylphosphatidylinositol acyltransferase: PIGW (110212025).
Step 4: (GlcN)1 (Ino(acyl)-P)1 <=> (GlcN)1 (Ino(acyl)-P)1 (Man)1. Dolichyl phosphate D-mannose + G00145 <=> Dolichyl phosphate + G00146 (R05919, EC 2.4.1.-). Catalysed by GPI mannosyltransferase 1 subunit M: PIGM (110203103); GPI mannosyltransferase 1 subunit X: PIGX (110208176).
Step 5: (GlcN)1 (Ino(acyl)-P)1 (Man)1 <=> (GlcN)1 (Ino(acyl)-P)1 (Man)2. G00146 + Dolichyl phosphate D-mannose <=> G13128 + Dolichyl phosphate (R12350, EC 2.4.1.-). Catalysed by GPI mannosyltransferase 2: PIGV (110206134).
Step 6: (GlcN)1 (Ino(acyl)-P)1 (Man)2 <=> (GlcN)1 (Ino(acyl)-P)1 (Man)2 (EtN)1 (P)1. G13128 + Phosphatidylethanolamine <=> G00148 + 1,2-Diacyl-sn-glycerol (R12351, EC 2.7.-.-). Catalysed by GPI ethanolamine phosphate transferase 1: PIGN (110214717).
Step 7: (GlcN)1 (Ino(acyl)-P)1 (Man)2 (EtN)1 (P)1 <=> (GlcN)1 (Ino(acyl)-P)1 (Man)3 (EtN)1 (P)1. Dolichyl phosphate D-mannose + G00148 <=> Dolichyl phosphate + G00149 (R05922, EC 2.4.1.-). Catalysed by GPI mannosyltransferase 3: PIGB (110204987).
Step 8: (GlcN)1 (Ino(acyl)-P)1 (Man)3 (EtN)1 (P)1 <=> (GlcN)1 (Ino(acyl)-P)1 (Man)3 (EtN)2 (P)2. Phosphatidylethanolamine + G00149 <=> 1,2-Diacyl-sn-glycerol + G13044 (R08107, EC 2.7.-.-). Catalysed by GPI ethanolamine phosphate transferase 2/3 subunit F: PIGF (110218529); GPI ethanolamine phosphate transferase 3 subunit O: PIGO (110201462).

The pathway described above: Metabolic pathways - Phascolarctos cinereus (koala)
KEGG pathway pcw01100
